One subsystem of Aliivibrio_sp_A10_bc56_testmultiplegenomes (TheMEMOLab/SalmonMicrobialGenomeAtlas_SMGA), a genome-scale metabolic model of an organism or community that the file does not name: 7 reactions and 11 genes.
The model file names no subsystems; reactions are grouped by the subsystem or pathway that their identifiers have in BiGG, VMH, KEGG or MetaCyc, so a group may be only a fragment of its pathway.

1. carbonate hydro lyase carbon dioxide forming, EC 4.2.1.1
   H+ + Bicarbonate <-> H2O + CO2  (cytosol)
   Genes: Aliivibrio_sp._A10_bc56__testmultiplegenomes.RAST.CDS.1475 or Aliivibrio_sp._A10_bc56__testmultiplegenomes.RAST.CDS.140

2. ammonia NAD plus oxidoreductase, EC 1.7.1.10, 1.7.99.1
   H2O + Ammonium + NAD+ <-> 2 H+ + NADH + hdxlamn  (cytosol)
   Genes: Aliivibrio_sp._A10_bc56__testmultiplegenomes.RAST.CDS.2915

3. nitrous oxide NAD plus oxidoreductase, EC 1.7.1.14
   H+ + NADH + 2 Nitric oxide -> H2O + NAD+ + Nitrous oxide  (cytosol)
   Genes: Aliivibrio_sp._A10_bc56__testmultiplegenomes.RAST.CDS.271

4. ammonia ferricytochrome c oxidoreductase, EC 1.7.2.2
   2 H2O + 6 Ferricytochrome c-553 + Ammonium <-> 8 H+ + 6 Ferrocytochrome c-553 + Nitrite  (cytosol)
   Genes: Aliivibrio_sp._A10_bc56__testmultiplegenomes.RAST.CDS.37

5. NIRBD RXNc, EC 1.6.6.-, 1.7.1.15, 1.7.1.4
   5 H+ + 3 NADH + Nitrite -> 2 H2O + Ammonium + 3 NAD+  (cytosol)
   Genes: Aliivibrio_sp._A10_bc56__testmultiplegenomes.RAST.CDS.2936 and (Aliivibrio_sp._A10_bc56__testmultiplegenomes.RAST.CDS.2939 or Aliivibrio_sp._A10_bc56__testmultiplegenomes.RAST.CDS.1854) and (Aliivibrio_sp._A10_bc56__testmultiplegenomes.RAST.CDS.2937 or Aliivibrio_sp._A10_bc56__testmultiplegenomes.RAST.CDS.2938 or Aliivibrio_sp._A10_bc56__testmultiplegenomes.RAST.CDS.1855)

6. Nitrite reductase NADPH, EC 1.7.1.4
   5 H+ + 3 NADPH + Nitrite -> 2 H2O + Ammonium + 3 NADP+  (cytosol)
   Genes: (Aliivibrio_sp._A10_bc56__testmultiplegenomes.RAST.CDS.2939 or Aliivibrio_sp._A10_bc56__testmultiplegenomes.RAST.CDS.1854) or (Aliivibrio_sp._A10_bc56__testmultiplegenomes.RAST.CDS.1855 or Aliivibrio_sp._A10_bc56__testmultiplegenomes.RAST.CDS.2938 or Aliivibrio_sp._A10_bc56__testmultiplegenomes.RAST.CDS.2937)

7. carbamate hydro lyase, EC 3.5.1.110, 4.2.1.104
   2 H+ + cbmt -> CO2 + Ammonium  (cytosol)
   Genes: unknown gene

Genes: Aliivibrio_sp._A10_bc56__testmultiplegenomes.RAST.CDS.1475, Aliivibrio_sp._A10_bc56__testmultiplegenomes.RAST.CDS.140, Aliivibrio_sp._A10_bc56__testmultiplegenomes.RAST.CDS.2915, Aliivibrio_sp._A10_bc56__testmultiplegenomes.RAST.CDS.2936, Aliivibrio_sp._A10_bc56__testmultiplegenomes.RAST.CDS.2939, Aliivibrio_sp._A10_bc56__testmultiplegenomes.RAST.CDS.1854, Aliivibrio_sp._A10_bc56__testmultiplegenomes.RAST.CDS.2937, Aliivibrio_sp._A10_bc56__testmultiplegenomes.RAST.CDS.2938, Aliivibrio_sp._A10_bc56__testmultiplegenomes.RAST.CDS.1855, Aliivibrio_sp._A10_bc56__testmultiplegenomes.RAST.CDS.271, Aliivibrio_sp._A10_bc56__testmultiplegenomes.RAST.CDS.37

Subsystem: Nitrogen metabolism